Pathway: Biosynthesis of nucleotide sugars - Phreatobacter cathodiphilus
KEGG pathway phr01250
Organism: Phreatobacter cathodiphilus (Prokaryotes > Bacteria > Alphaproteobacteria > Phreatobacter)
Projected from a reference pathway through KEGG orthologs, so not all of it need apply to this organism.
Class: Pathway map

UDP-MurNAc biosynthesis, Fru-6P => UDP-MurNAc (module M00995, complete in this genome):
(1) D-Fructose 6-phosphate => D-Glucosamine 6-phosphate. L-Glutamine + D-Fructose 6-phosphate <=> L-Glutamate + D-Glucosamine 6-phosphate (R00768, EC 2.6.1.16). Catalysed by glutamine---fructose-6-phosphate transaminase (isomerizing): glmS (C6569_09055).
(2) D-Glucosamine 6-phosphate => alpha-D-Glucosamine 1-phosphate. alpha-D-Glucosamine 1-phosphate <=> D-Glucosamine 6-phosphate (R02060, EC 5.4.2.10). Catalysed by phosphoglucosamine mutase: C6569_11145.
(3) alpha-D-Glucosamine 1-phosphate => N-Acetyl-alpha-D-glucosamine 1-phosphate. Acetyl-CoA + alpha-D-Glucosamine 1-phosphate <=> CoA + N-Acetyl-alpha-D-glucosamine 1-phosphate (R05332, EC 2.3.1.157). Catalysed by bifunctional UDP-N-acetylglucosamine pyrophosphorylase / glucosamine-1-phosphate N-acetyltransferase: glmU (C6569_09065).
(4) N-Acetyl-alpha-D-glucosamine 1-phosphate => UDP-N-acetyl-alpha-D-glucosamine. UTP + N-Acetyl-alpha-D-glucosamine 1-phosphate <=> Diphosphate + UDP-N-acetyl-alpha-D-glucosamine (R00416, EC 2.7.7.23). Catalysed by bifunctional UDP-N-acetylglucosamine pyrophosphorylase / glucosamine-1-phosphate N-acetyltransferase: glmU.
(5) UDP-N-acetyl-alpha-D-glucosamine => UDP-N-acetyl-3-(1-carboxyvinyl)-D-glucosamine. Phosphoenolpyruvate + UDP-N-acetyl-alpha-D-glucosamine <=> UDP-N-acetyl-3-(1-carboxyvinyl)-D-glucosamine + Orthophosphate (R00660, EC 2.5.1.7). Catalysed by UDP-N-acetylglucosamine 1-carboxyvinyltransferase: murA (C6569_18715).
(6) UDP-N-acetyl-3-(1-carboxyvinyl)-D-glucosamine => UDP-N-acetylmuramate. UDP-N-acetylmuramate + NAD+ <=> UDP-N-acetyl-3-(1-carboxyvinyl)-D-glucosamine + NADH + H+ (R03191, EC 1.3.1.98). Catalysed by UDP-N-acetylmuramate dehydrogenase: C6569_00550. Alternatively: UDP-N-acetylmuramate + NADP+ <=> UDP-N-acetyl-3-(1-carboxyvinyl)-D-glucosamine + NADPH + H+ (R03192, EC 1.3.1.98). Catalysed by UDP-N-acetylmuramate dehydrogenase: C6569_00550.

dTDP-L-Rha biosynthesis, Glc-1P => dTDP-L-Rha (module M00793, complete in this genome):
(1) D-Glucose 1-phosphate => dTDP-glucose. dTTP + D-Glucose 1-phosphate <=> Diphosphate + dTDP-glucose (R02328, EC 2.7.7.24). Catalysed by glucose-1-phosphate thymidylyltransferase: rfbA (C6569_10910).
(2) dTDP-glucose => dTDP-4-oxo-6-deoxy-D-glucose. dTDP-glucose <=> dTDP-4-oxo-6-deoxy-D-glucose + H2O (R06513, EC 4.2.1.46). Catalysed by dTDP-glucose 4,6-dehydratase: rfbB (C6569_10900).
(3) dTDP-4-oxo-6-deoxy-D-glucose <=> dTDP-4-dehydro-beta-L-rhamnose (R06514, EC 5.1.3.13). Catalysed by dTDP-4-dehydrorhamnose 3,5-epimerase: rfbC (C6569_10915).
(4) dTDP-4-dehydro-beta-L-rhamnose => dTDP-L-rhamnose. dTDP-L-rhamnose + NADP+ <=> dTDP-4-dehydro-beta-L-rhamnose + NADPH + H+ (R02777, EC 1.1.1.133). Catalysed by dTDP-4-dehydrorhamnose reductase: rfbD (C6569_10905).

GDP-Man biosynthesis, Fru-6P => GDP-Man (module M01000, complete in this genome):
(1) D-Fructose 6-phosphate <=> D-Mannose 6-phosphate. D-Mannose 6-phosphate <=> D-Fructose 6-phosphate (R00772, EC 5.3.1.8). Catalysed by mannose-1-phosphate guanylyltransferase / mannose-6-phosphate isomerase: C6569_10955.
(2) D-Mannose 6-phosphate <=> D-Mannose 1-phosphate (R01818, EC 5.4.2.8). Catalysed by phosphomannomutase / phosphoglucomutase: C6569_14430.
(3) D-Mannose 1-phosphate => GDP-mannose. GTP + D-Mannose 1-phosphate <=> Diphosphate + GDP-mannose (R00885, EC 2.7.7.13). Catalysed by mannose-1-phosphate guanylyltransferase / mannose-6-phosphate isomerase: C6569_10955.

UDP-Galf biosynthesis, UDP-Glc => UDP-Galf (module M01004, complete in this genome):
(1) UDP-glucose <=> UDP-alpha-D-galactose (R00291, EC 5.1.3.2). Catalysed by UDP-glucose 4-epimerase: galE (C6569_10775).
(2) UDP-alpha-D-galactose <=> UDP-alpha-D-galactofuranose (R00505, EC 5.4.99.9). Catalysed by UDP-galactopyranose mutase: glf (C6569_16150).

CMP-KDO biosynthesis, ribulose-5P => CMP-KDO (module M00063, partly present):
(1) D-Ribulose 5-phosphate => D-Arabinose 5-phosphate. D-Arabinose 5-phosphate <=> D-Ribulose 5-phosphate (R01530, EC 5.3.1.13). Catalysed by arabinose-5-phosphate isomerase: C6569_13765.
(2) D-Arabinose 5-phosphate => 3-Deoxy-D-manno-octulosonate 8-phosphate. 3-Deoxy-D-manno-octulosonate 8-phosphate + Orthophosphate <=> Phosphoenolpyruvate + D-Arabinose 5-phosphate + H2O (R03254, EC 2.5.1.55). Catalysed by 2-dehydro-3-deoxyphosphooctonate aldolase (KDO 8-P synthase): C6569_09070.
(3) 3-Deoxy-D-manno-octulosonate 8-phosphate => 3-Deoxy-D-manno-octulosonate. Reaction R03350. No gene is listed for this step.
(4) 3-Deoxy-D-manno-octulosonate => CMP-3-deoxy-D-manno-octulosonate. CTP + 3-Deoxy-D-manno-octulosonate <=> Diphosphate + CMP-3-deoxy-D-manno-octulosonate (R03351, EC 2.7.7.38). Catalysed by 3-deoxy-manno-octulosonate cytidylyltransferase (CMP-KDO synthetase): C6569_16500.

UDP-MurNAc biosynthesis, anhMurNAc => UDP-MurNAc (module M00996, partly present):
(1) 1,6-Anhydro-N-acetyl-beta-muramate => N-Acetylmuramic acid 6-phosphate. ATP + 1,6-Anhydro-N-acetyl-beta-muramate + H2O <=> ADP + N-Acetylmuramic acid 6-phosphate (R12755, EC 2.7.1.170). Catalysed by anhydro-N-acetylmuramic acid kinase: C6569_04650.
(2) N-Acetylmuramic acid 6-phosphate => N-Acetylmuramate. Reaction R11785. No gene is listed for this step.
(3) N-Acetylmuramate => N-Acetylmuramic acid alpha-1-phosphate. N-Acetylmuramate + ATP <=> N-Acetylmuramic acid alpha-1-phosphate + ADP (R11024, EC 2.7.1.221). Catalysed by N-acetylmuramate 1-kinase: C6569_18760.
(4) N-Acetylmuramic acid alpha-1-phosphate => UDP-N-acetylmuramate. N-Acetylmuramic acid alpha-1-phosphate + UTP <=> UDP-N-acetylmuramate + Diphosphate (R11025, EC 2.7.7.99). Catalysed by N-acetyl-alpha-D-muramate 1-phosphate uridylyltransferase: C6569_18755.

UDP-Glc biosynthesis, Glc => UDP-Glc (module M00549, partly present):
(1) alpha-D-Glucose => alpha-D-Glucose 6-phosphate. Reaction R01786 or R02189. No gene is listed for this step.
(2) alpha-D-Glucose 6-phosphate => D-Glucose 1-phosphate. D-Glucose 1-phosphate <=> alpha-D-Glucose 6-phosphate (R00959, EC 5.4.2.2). Catalysed by phosphoglucomutase: C6569_13280; phosphomannomutase / phosphoglucomutase: C6569_14430.
(3) D-Glucose 1-phosphate => UDP-glucose. UTP + D-Glucose 1-phosphate <=> Diphosphate + UDP-glucose (R00289, EC 2.7.7.9). Catalysed by UTP--glucose-1-phosphate uridylyltransferase: C6569_13775.

Further reactions:
  D-Glucose 1-phosphate => CDP-glucose. CTP + D-Glucose 1-phosphate <=> Diphosphate + CDP-glucose (R00956, EC 2.7.7.33). Catalysed by glucose-1-phosphate cytidylyltransferase: C6569_02385, rfbF (C6569_13500).
  UDP-2-acetamido-2-deoxy-alpha-D-ribo-hex-3-uluronate => UDP-2-acetamido-3-amino-2,3-dideoxy-alpha-D-glucuronate. UDP-2-acetamido-2-deoxy-alpha-D-ribo-hex-3-uluronate + L-Glutamate <=> UDP-2-acetamido-3-amino-2,3-dideoxy-alpha-D-glucuronate + 2-Oxoglutarate (R10141, EC 2.6.1.98). Catalysed by UDP-2-acetamido-2-deoxy-ribo-hexuluronate aminotransferase: C6569_10930.
  dTDP-4-amino-4,6-dideoxy-D-glucose => dTDP-4-acetamido-4,6-dideoxy-D-glucose. Acetyl-CoA + dTDP-4-amino-4,6-dideoxy-D-glucose <=> CoA + dTDP-4-acetamido-4,6-dideoxy-D-glucose (R10174, EC 2.3.1.209). Catalysed by dTDP-4-amino-4,6-dideoxy-D-glucose acyltransferase: C6569_10870.
  UDP-glucose => UDP-glucuronate. UDP-glucose + H2O + 2 NAD+ <=> UDP-glucuronate + 2 NADH + 2 H+ (R00286, EC 1.1.1.22). Catalysed by UDPglucose 6-dehydrogenase: C6569_10770.
  alpha-D-Glucose 6-phosphate <=> D-Fructose 6-phosphate (R13199, EC 5.3.1.9). Catalysed by glucose-6-phosphate isomerase: C6569_21535.
  UDP-L-arabinose <=> UDP-L-arabinofuranose (R09009, EC 5.4.99.9). Catalysed by UDP-galactopyranose mutase: glf.
  N-Acetyl-D-glucosamine => N-Acetyl-alpha-D-glucosamine 1-phosphate. N-Acetyl-D-glucosamine + ATP <=> N-Acetyl-alpha-D-glucosamine 1-phosphate + ADP (R08968, EC 2.7.1.162, 2.7.1.-). Catalysed by N-acetylmuramate 1-kinase: C6569_18760.
  D-Fructose => D-Fructose 6-phosphate. ATP + D-Fructose <=> ADP + D-Fructose 6-phosphate (R00760, EC 2.7.1.4). Catalysed by fructokinase: C6569_14600.

Modules complete in this genome:
  dTDP-L-Rha biosynthesis, Glc-1P => dTDP-L-Rha (M00793)
  UDP-GlcNAc biosynthesis, prokaryotes, Fru-6P => UDP-GlcNAc (M00909)
  UDP-MurNAc biosynthesis, Fru-6P => UDP-MurNAc (M00995)
  UDP-Galf biosynthesis, UDP-Glc => UDP-Galf (M01004)
  GDP-Man biosynthesis, Fru-6P => GDP-Man (M01000)
